Cardiolipin Biosynthesis CL(22:5(7Z,10Z,13Z,16Z,19Z)/20:2(11Z,14Z)/20:3(11Z,14Z,17Z)/22:5(4Z,7Z,10Z,13Z,16Z)) (SMP0713834)

Organism: Rattus norvegicus
Category: Metabolite Pathway / Metabolic

Summary
Cardiolipin (CL) is an important component of the inner mitochondrial membrane where it constitutes about 20% of the total lipid composition. It is essential for the optimal function of numerous enzymes that are involved in mitochondrial energy metabolism (Wikipedia). Cardiolipin biosynthesis occurs mainly in the mitochondria, but there also exists an alternative synthesis route for CDP-diacylglycerol that takes place in the endoplasmic reticulum. This second route may supplement this pathway. All membrane-localized enzymes are coloured dark green in the image. First, dihydroxyacetone phosphate (or glycerone phosphate) from glycolysis is used by the cytosolic enzyme glycerol-3-phosphate dehydrogenase [NAD(+)] to synthesize sn-glycerol 3-phosphate. Second, the mitochondrial outer membrane enzyme glycerol-3-phosphate acyltransferase esterifies an acyl-group to the sn-1 position of sn-glycerol 3-phosphate to form 1-acyl-sn-glycerol 3-phosphate (lysophosphatidic acid or LPA). Third, the enzyme 1-acyl-sn-glycerol-3-phosphate acyltransferase converts LPA into phosphatidic acid (PA or 1,2-diacyl-sn-glycerol 3-phosphate) by esterifying an acyl-group to the sn-2 position of the glycerol backbone. PA is then transferred to the inner mitochondrial membrane to continue cardiolipin synthesis. Fourth, magnesium-dependent phosphatidate cytidylyltransferase catalyzes the conversion of PA into CDP-diacylglycerol. Fifth, CDP-diacylglycerol--glycerol-3-phosphate 3-phosphatidyltransferase synthesizes phosphatidylglycerophosphate (PGP). Sixth, phosphatidylglycerophosphatase and protein-tyrosine phosphatase dephosphorylates PGP to form phosphatidylglycerol (PG). Last, cardiolipin synthase catalyzes the synthesis of cardiolipin by transferring a phosphatidyl group from a second CDP-diacylglycerol to PG. It requires a divalent metal cation cofactor.

References
PMID 15057822, PMID 22673903, PMID 15489334, PMID 15632090